ATLASmodel_new (apachecolab/GEM-Generation-Pipeline): Reactions with no subsystem (part 153 of 453)
Organism: an organism or community that the file does not name
133845 reactions.

36520. R40337
   AMP + Leucomycin A9 <=> Acetyl adenylate + Leucomycin V

36521. R40338
   AMP + Leucomycin A13 <=> Leucomycin V + O-Hexanoyl-adnosine monophosphate

36522. R40341
   AMP + Leucomycin A7 <=> Propionyladenylate + Leucomycin V

36523. R40462
   Thiol + Leucomycin A5 <=> Butyryl-[acp] + Leucomycin V

36524. R40463
   Thiol + Leucomycin A13 <=> Hexanoyl-[acp] + Leucomycin V

36525. R126528
   H2O + Leucomycin A13 <=> Hexanoic acid + Leucomycin V

36526. R126529
   H2O + Leucomycin A9 <=> Acetate + Leucomycin V

36527. R126532
   H2O + Leucomycin A5 <=> Butanoic acid + Leucomycin V

36528. R126533
   H2O + Leucomycin A7 <=> Propanoate + Leucomycin V

36529. R127187
   H2O + Leucomycin A1 <=> 3-Methylbutanoic acid + Leucomycin V

36530. R17111
   NADPH + Oxygen + H+ + 4-Methyl-2-oxopentanoate <=> H2O + NADP+|NADP|Nicotinamideadenine dinucleotide phosphate|beta-Nicotinamideadenine dinucleotide phosphate|TPN|Triphosphopyridinenucleotide| + CO2 + 3-Methylbutanoic acid

36531. R14235
   NADPH + Oxygen + H+ + 3-Hydroxypropanal <=> H2O + NADP+|NADP|Nicotinamideadenine dinucleotide phosphate|beta-Nicotinamideadenine dinucleotide phosphate|TPN|Triphosphopyridinenucleotide| + 3-Hydroxypropanoate

36532. R14238
   NADPH + Oxygen + H+ + Procollagen L-proline <=> H2O + NADP+|NADP|Nicotinamideadenine dinucleotide phosphate|beta-Nicotinamideadenine dinucleotide phosphate|TPN|Triphosphopyridinenucleotide| + Procollagen trans-4-hydroxy-L-proline

36533. R20444
   Oxygen + 2 H+ + Procollagen L-proline <=> H2O + Procollagen trans-4-hydroxy-L-proline

36534. R14239
   NADPH + Oxygen + H+ + Procollagen L-proline <=> H2O + NADP+|NADP|Nicotinamideadenine dinucleotide phosphate|beta-Nicotinamideadenine dinucleotide phosphate|TPN|Triphosphopyridinenucleotide| + Procollagen trans-3-hydroxy-L-proline

36535. R20445
   Oxygen + 2 H+ + Procollagen L-proline <=> H2O + Procollagen trans-3-hydroxy-L-proline

36536. R14249
   NADPH + Oxygen + H+ + Prunasin <=> H2O + NADP+|NADP|Nicotinamideadenine dinucleotide phosphate|beta-Nicotinamideadenine dinucleotide phosphate|TPN|Triphosphopyridinenucleotide| + Zierin

36537. R14263
   NADPH + Oxygen + H+ + Formononetin <=> H2O + NADP+|NADP|Nicotinamideadenine dinucleotide phosphate|beta-Nicotinamideadenine dinucleotide phosphate|TPN|Triphosphopyridinenucleotide| + Biochanin A

36538. R14264
   NADPH + Oxygen + H+ + Formononetin <=> H2O + NADP+|NADP|Nicotinamideadenine dinucleotide phosphate|beta-Nicotinamideadenine dinucleotide phosphate|TPN|Triphosphopyridinenucleotide| + Texasin

36539. R14270
   NADPH + Oxygen + H+ + Cinnamaldehyde <=> H2O + NADP+|NADP|Nicotinamideadenine dinucleotide phosphate|beta-Nicotinamideadenine dinucleotide phosphate|TPN|Triphosphopyridinenucleotide| + 4-Hydroxycinnamyl aldehyde

36540. R14278
   NADPH + Oxygen + H+ + Gibberellin A34-catabolite <=> H2O + NADP+|NADP|Nicotinamideadenine dinucleotide phosphate|beta-Nicotinamideadenine dinucleotide phosphate|TPN|Triphosphopyridinenucleotide| + Gibberellin A8-catabolite

36541. R14289
   NADPH + Oxygen + Amino acid + H+ <=> H2O + NADP+|NADP|Nicotinamideadenine dinucleotide phosphate|beta-Nicotinamideadenine dinucleotide phosphate|TPN|Triphosphopyridinenucleotide| + N-Hydroxy-amino acid

36542. R14296
   NADPH + Oxygen + H+ + N-Acetyl-D-glucosamine 6-phosphate <=> H2O + NADP+|NADP|Nicotinamideadenine dinucleotide phosphate|beta-Nicotinamideadenine dinucleotide phosphate|TPN|Triphosphopyridinenucleotide| + N-Glycolyl-D-mannosamine 6-phosphate

36543. R21315
   Oxygen + 2 H+ + N-Acetyl-D-glucosamine 6-phosphate <=> H2O + N-Glycolyl-D-mannosamine 6-phosphate

36544. R21989
   NADH|DPNH|Reducednicotinamide adenine dinucleotide| + H+ + N-Glycolyl-D-mannosamine 6-phosphate <=> H2O + NAD+|NAD|Nicotinamideadenine dinucleotide|DPN|Diphosphopyridinenucleotide|Nadide| + N-Acetyl-D-glucosamine 6-phosphate

36545. R17559
   NADH|DPNH|Reducednicotinamide adenine dinucleotide| + Oxygen + H+ + Aldrin <=> H2O + NAD+|NAD|Nicotinamideadenine dinucleotide|DPN|Diphosphopyridinenucleotide|Nadide| + Dieldrin

36546. R17401
   NADPH + Oxygen + H+ + Aldrin <=> H2O + NADP+|NADP|Nicotinamideadenine dinucleotide phosphate|beta-Nicotinamideadenine dinucleotide phosphate|TPN|Triphosphopyridinenucleotide| + Dieldrin

36547. R14297
   NADPH + Oxygen + H+ + dAMP <=> H2O + NADP+|NADP|Nicotinamideadenine dinucleotide phosphate|beta-Nicotinamideadenine dinucleotide phosphate|TPN|Triphosphopyridinenucleotide| + AMP

36548. R14298
   NADPH + Oxygen + H+ + dGDP <=> H2O + NADP+|NADP|Nicotinamideadenine dinucleotide phosphate|beta-Nicotinamideadenine dinucleotide phosphate|TPN|Triphosphopyridinenucleotide| + GDP

36549. R14307
   NADPH + Oxygen + H+ + (-)-Vestitone <=> H2O + NADP+|NADP|Nicotinamideadenine dinucleotide phosphate|beta-Nicotinamideadenine dinucleotide phosphate|TPN|Triphosphopyridinenucleotide| + Ferreirin

36550. R14308
   NADPH + Oxygen + H+ + 3',5'-Cyclic dAMP <=> H2O + NADP+|NADP|Nicotinamideadenine dinucleotide phosphate|beta-Nicotinamideadenine dinucleotide phosphate|TPN|Triphosphopyridinenucleotide| + 3',5'-Cyclic AMP

36551. R20438
   Oxygen + 2 H+ + 3',5'-Cyclic dAMP <=> H2O + 3',5'-Cyclic AMP

36552. R127705
   H2O + 3',5'-Cyclic AMP <=> 3'-AMP

36553. R63048
   NADP+|NADP|Nicotinamideadenine dinucleotide phosphate|beta-Nicotinamideadenine dinucleotide phosphate|TPN|Triphosphopyridinenucleotide| + 3'-AMP <=> NAD+|NAD|Nicotinamideadenine dinucleotide|DPN|Diphosphopyridinenucleotide|Nadide| + Adenosine 3',5'-bisphosphate

36554. R17560
   NADH|DPNH|Reducednicotinamide adenine dinucleotide| + Oxygen + H+ + Desmosterol <=> H2O + NAD+|NAD|Nicotinamideadenine dinucleotide|DPN|Diphosphopyridinenucleotide|Nadide| + 24(S),25-Epoxycholesterol

36555. R17379
   NADPH + Oxygen + H+ + Desmosterol <=> H2O + NADP+|NADP|Nicotinamideadenine dinucleotide phosphate|beta-Nicotinamideadenine dinucleotide phosphate|TPN|Triphosphopyridinenucleotide| + 24(S),25-Epoxycholesterol

36556. R14313
   NADPH + Oxygen + L-Phenylalanine + H+ <=> H2O + NADP+|NADP|Nicotinamideadenine dinucleotide phosphate|beta-Nicotinamideadenine dinucleotide phosphate|TPN|Triphosphopyridinenucleotide| + L-Tyrosine

36557. R14314
   NADPH + Oxygen + L-Phenylalanine + H+ <=> H2O + NADP+|NADP|Nicotinamideadenine dinucleotide phosphate|beta-Nicotinamideadenine dinucleotide phosphate|TPN|Triphosphopyridinenucleotide| + L-threo-3-Phenylserine

36558. R20317
   Oxygen + L-Phenylalanine + 2 H+ <=> H2O + L-threo-3-Phenylserine

36559. R21983
   NADH|DPNH|Reducednicotinamide adenine dinucleotide| + H+ + L-threo-3-Phenylserine <=> H2O + NAD+|NAD|Nicotinamideadenine dinucleotide|DPN|Diphosphopyridinenucleotide|Nadide| + L-Phenylalanine

36560. R17561
   NADH|DPNH|Reducednicotinamide adenine dinucleotide| + Oxygen + H+ + Piperitenone <=> H2O + NAD+|NAD|Nicotinamideadenine dinucleotide|DPN|Diphosphopyridinenucleotide|Nadide| + Rotundifolone

36561. R17562
   NADH|DPNH|Reducednicotinamide adenine dinucleotide| + Oxygen + H+ + (5Z,8Z,11Z,14Z,17Z)-Icosapentaenoic acid <=> H2O + NAD+|NAD|Nicotinamideadenine dinucleotide|DPN|Diphosphopyridinenucleotide|Nadide| + 17R,18S-Epoxy-5Z,8Z,11Z,14Z-icosatetraenoic acid

36562. R17391
   NADPH + Oxygen + H+ + (5Z,8Z,11Z,14Z,17Z)-Icosapentaenoic acid <=> H2O + NADP+|NADP|Nicotinamideadenine dinucleotide phosphate|beta-Nicotinamideadenine dinucleotide phosphate|TPN|Triphosphopyridinenucleotide| + 17R,18S-Epoxy-5Z,8Z,11Z,14Z-icosatetraenoic acid

36563. R14316
   NADPH + Oxygen + H+ + L-Tyrosine <=> H2O + NADP+|NADP|Nicotinamideadenine dinucleotide phosphate|beta-Nicotinamideadenine dinucleotide phosphate|TPN|Triphosphopyridinenucleotide| + 3,4-Dihydroxy-L-phenylalanine

36564. R17695
   NADPH + Oxygen + H+ + 4-Aminophenylalanine <=> NADP+|NADP|Nicotinamideadenine dinucleotide phosphate|beta-Nicotinamideadenine dinucleotide phosphate|TPN|Triphosphopyridinenucleotide| + Ammonia + 3,4-Dihydroxy-L-phenylalanine

36565. R18160
   2 NADPH + Oxygen + H+ + 3-Hydroxy-L-tyrosyl-AMP <=> H2O + 2 NADP+|NADP|Nicotinamideadenine dinucleotide phosphate|beta-Nicotinamideadenine dinucleotide phosphate|TPN|Triphosphopyridinenucleotide| + AMP + 3,4-Dihydroxy-L-phenylalanine

36566. R47687
   S-Adenosyl-L-methionine|S-Adenosylmethionine|AdoMet|SAM| + 3-(3,4-Dihydroxyphenyl)pyruvate <=> 3,4-Dihydroxy-L-phenylalanine + S-Adenosyl-4-methylthio-2-oxobutanoate

36567. R47791
   Pyruvate + 3,4-Dihydroxy-L-phenylalanine <=> L-Alanine + 3-(3,4-Dihydroxyphenyl)pyruvate

36568. R48100
   Oxaloacetate + 3,4-Dihydroxy-L-phenylalanine <=> L-Aspartate + 3-(3,4-Dihydroxyphenyl)pyruvate

36569. R48302
   Glyoxylate + 3,4-Dihydroxy-L-phenylalanine <=> Glycine + 3-(3,4-Dihydroxyphenyl)pyruvate

36570. R48451
   Amino acid + 3-(3,4-Dihydroxyphenyl)pyruvate <=> 2-Oxo acid + 3,4-Dihydroxy-L-phenylalanine

36571. R47926
   L-Glutamate + 2-Oxo acid <=> 2-Oxoglutarate + Amino acid

36572. R19568
   2 NADPH + Oxygen + H+ + 4-Oxoglutaramate <=> H2O + 2 NADP+|NADP|Nicotinamideadenine dinucleotide phosphate|beta-Nicotinamideadenine dinucleotide phosphate|TPN|Triphosphopyridinenucleotide| + Ammonia + 2-Oxoglutarate

36573. R40631
   2-Oxoglutarate + AMCC <=> CO2 + N-Methyl-2-oxoglutaramate + Acetylcysteine

36574. R26662
   L-Homocysteine + N-Methyl-2-oxoglutaramate <=> L-Methionine + 2-Oxoglutaramate

36575. R26616
   L-Homocysteine + N,N-Dimethylglycine <=> L-Methionine + Sarcosine

36576. R45973
   H+ + Sarcosine + Dimethyl sulfide <=> Methylamine + Dimethylsulfonioacetate

36577. R26619
   L-Homocysteine + Methylamine <=> Ammonia + L-Methionine

36578. R26620
   L-Homocysteine + Creatine <=> L-Methionine + Guanidinoacetate

36579. R9996
   H2O + FAD + Creatine <=> Formaldehyde + Guanidinoacetate + FADH2

36580. R130418
   H2O + Guanidinoacetate <=> Glycine + Urea

36581. R40687
   Glycine + S-Acetylphosphopantetheine <=> CO2 + Pantetheine 4'-phosphate + Aminoacetone

36582. R35281
   Pantetheine 4'-phosphate + Acetylshikonin <=> S-Acetylphosphopantetheine + Alkannin

36583. R35284
   Pantetheine 4'-phosphate + Isoastragaloside I <=> S-Acetylphosphopantetheine + Astragaloside II

36584. R34705
   Chloramphenicol + Astragaloside I <=> Chloramphenicol 3-acetate + Astragaloside II

36585. R35287
   Pantetheine 4'-phosphate + Astragaloside I <=> S-Acetylphosphopantetheine + Astragaloside II

36586. R35288
   Pantetheine 4'-phosphate + Astragaloside II <=> S-Acetylphosphopantetheine + Astragaloside IV

36587. R35285
   Pantetheine 4'-phosphate + Isoastragaloside II <=> S-Acetylphosphopantetheine + Astragaloside IV

36588. R35592
   2-Acetyl-1-alkyl-sn-glycero-3-phosphate + Astragaloside IV <=> 1-Alkyl-sn-glycero-3-phosphate + Astragaloside II

36589. R35590
   2-Acetyl-1-alkyl-sn-glycero-3-phosphate + Astragaloside II <=> 1-Alkyl-sn-glycero-3-phosphate + Isoastragaloside I

36590. R35737
   Borneol + Isoastragaloside I <=> (1S,2R,4S)-(-)-Bornyl acetate + Astragaloside II

36591. R35591
   2-Acetyl-1-alkyl-sn-glycero-3-phosphate + Astragaloside II <=> 1-Alkyl-sn-glycero-3-phosphate + Astragaloside I

36592. R35286
   Pantetheine 4'-phosphate + Astragaloside I <=> S-Acetylphosphopantetheine + Isoastragaloside II

36593. R35589
   2-Acetyl-1-alkyl-sn-glycero-3-phosphate + Isoastragaloside II <=> 1-Alkyl-sn-glycero-3-phosphate + Astragaloside I

36594. R35739
   Borneol + Astragaloside I <=> (1S,2R,4S)-(-)-Bornyl acetate + Isoastragaloside II

36595. R35593
   2-Acetyl-1-alkyl-sn-glycero-3-phosphate + Astragaloside IV <=> 1-Alkyl-sn-glycero-3-phosphate + Isoastragaloside II

36596. R35738
   Borneol + Isoastragaloside II <=> (1S,2R,4S)-(-)-Bornyl acetate + Astragaloside IV

36597. R35741
   Borneol + Astragaloside II <=> (1S,2R,4S)-(-)-Bornyl acetate + Astragaloside IV

36598. R35914
   4-Cresol + Isoastragaloside II <=> Tolylacetate + Astragaloside IV

36599. R35917
   4-Cresol + Astragaloside II <=> Tolylacetate + Astragaloside IV

36600. R36042
   Geraniol + Isoastragaloside II <=> Geranyl acetate + Astragaloside IV

36601. R36045
   Geraniol + Astragaloside II <=> Geranyl acetate + Astragaloside IV

36602. R36197
   Morphine + Isoastragaloside II <=> 6-Acetylmorphine + Astragaloside IV

36603. R36198
   Morphine + Isoastragaloside II <=> 3-Acetylmorphine + Astragaloside IV

36604. R36203
   Morphine + Astragaloside II <=> 6-Acetylmorphine + Astragaloside IV

36605. R36204
   Morphine + Astragaloside II <=> 3-Acetylmorphine + Astragaloside IV

36606. R36419
   Taxifolin + Isoastragaloside II <=> Taxifolin 3-O-acetate + Astragaloside IV

36607. R36422
   Taxifolin + Astragaloside II <=> Taxifolin 3-O-acetate + Astragaloside IV

36608. R36549
   Cysteamine + Isoastragaloside II <=> S-Acetylthioethanolamine + Astragaloside IV

36609. R36552
   Cysteamine + Astragaloside II <=> S-Acetylthioethanolamine + Astragaloside IV

36610. R36672
   Resorcinol + Isoastragaloside II <=> Resorcinol monoacetate + Astragaloside IV

36611. R36675
   Resorcinol + Astragaloside II <=> Resorcinol monoacetate + Astragaloside IV

36612. R36796
   Acetic ester + Astragaloside IV <=> Alcohol + Astragaloside II

36613. R35740
   Borneol + Astragaloside I <=> (1S,2R,4S)-(-)-Bornyl acetate + Astragaloside II

36614. R35913
   4-Cresol + Isoastragaloside I <=> Tolylacetate + Astragaloside II

36615. R35916
   4-Cresol + Astragaloside I <=> Tolylacetate + Astragaloside II

36616. R36041
   Geraniol + Isoastragaloside I <=> Geranyl acetate + Astragaloside II

36617. R36044
   Geraniol + Astragaloside I <=> Geranyl acetate + Astragaloside II

36618. R36195
   Morphine + Isoastragaloside I <=> 6-Acetylmorphine + Astragaloside II

36619. R36196
   Morphine + Isoastragaloside I <=> 3-Acetylmorphine + Astragaloside II

36620. R36200
   Morphine + Astragaloside I <=> 6-Acetylmorphine + Astragaloside II

36621. R36202
   Morphine + Astragaloside I <=> 3-Acetylmorphine + Astragaloside II

36622. R36418
   Taxifolin + Isoastragaloside I <=> Taxifolin 3-O-acetate + Astragaloside II

36623. R36421
   Taxifolin + Astragaloside I <=> Taxifolin 3-O-acetate + Astragaloside II

36624. R36548
   Cysteamine + Isoastragaloside I <=> S-Acetylthioethanolamine + Astragaloside II

36625. R36551
   Cysteamine + Astragaloside I <=> S-Acetylthioethanolamine + Astragaloside II

36626. R36671
   Resorcinol + Isoastragaloside I <=> Resorcinol monoacetate + Astragaloside II

36627. R36674
   Resorcinol + Astragaloside I <=> Resorcinol monoacetate + Astragaloside II

36628. R36794
   Acetic ester + Astragaloside II <=> Alcohol + Isoastragaloside I

36629. R37230
   2-Methylcholine + Isoastragaloside I <=> Methacholine + Astragaloside II

36630. R36795
   Acetic ester + Astragaloside II <=> Alcohol + Astragaloside I

36631. R35915
   4-Cresol + Astragaloside I <=> Tolylacetate + Isoastragaloside II

36632. R36043
   Geraniol + Astragaloside I <=> Geranyl acetate + Isoastragaloside II

36633. R36199
   Morphine + Astragaloside I <=> 6-Acetylmorphine + Isoastragaloside II

36634. R36201
   Morphine + Astragaloside I <=> 3-Acetylmorphine + Isoastragaloside II

36635. R36420
   Taxifolin + Astragaloside I <=> Taxifolin 3-O-acetate + Isoastragaloside II

36636. R36550
   Cysteamine + Astragaloside I <=> S-Acetylthioethanolamine + Isoastragaloside II

36637. R36673
   Resorcinol + Astragaloside I <=> Resorcinol monoacetate + Isoastragaloside II

36638. R36793
   Acetic ester + Isoastragaloside II <=> Alcohol + Astragaloside I

36639. R37232
   2-Methylcholine + Astragaloside I <=> Methacholine + Isoastragaloside II

36640. R36797
   Acetic ester + Astragaloside IV <=> Alcohol + Isoastragaloside II

36641. R37231
   2-Methylcholine + Isoastragaloside II <=> Methacholine + Astragaloside IV

36642. R37234
   2-Methylcholine + Astragaloside II <=> Methacholine + Astragaloside IV

36643. R37381
   Glycyrrhetinate + Isoastragaloside II <=> Acetoxolone + Astragaloside IV

36644. R35380
   Pantetheine 4'-phosphate + Acetoxolone <=> Glycyrrhetinate + S-Acetylphosphopantetheine

36645. R35613
   2-Acetyl-1-alkyl-sn-glycero-3-phosphate + Glycyrrhetinate <=> 1-Alkyl-sn-glycero-3-phosphate + Acetoxolone

36646. R35839
   Borneol + Acetoxolone <=> Glycyrrhetinate + (1S,2R,4S)-(-)-Bornyl acetate

36647. R36006
   4-Cresol + Acetoxolone <=> Tolylacetate + Glycyrrhetinate

36648. R35910
   4-Cresol + Acetylshikonin <=> Tolylacetate + Alkannin

36649. R35918
   4-Cresol + Acetylatractylodinol <=> Tolylacetate + Atractylodinol

36650. R34570
   Cephalosporin C + Atractylodinol <=> Deacetylcephalosporin C + Acetylatractylodinol

36651. R34707
   Chloramphenicol + Acetylatractylodinol <=> Chloramphenicol 3-acetate + Atractylodinol

36652. R35289
   Pantetheine 4'-phosphate + Acetylatractylodinol <=> S-Acetylphosphopantetheine + Atractylodinol

36653. R35594
   2-Acetyl-1-alkyl-sn-glycero-3-phosphate + Atractylodinol <=> 1-Alkyl-sn-glycero-3-phosphate + Acetylatractylodinol

36654. R35742
   Borneol + Acetylatractylodinol <=> (1S,2R,4S)-(-)-Bornyl acetate + Atractylodinol

36655. R36046
   Geraniol + Acetylatractylodinol <=> Geranyl acetate + Atractylodinol

36656. R36205
   Morphine + Acetylatractylodinol <=> 6-Acetylmorphine + Atractylodinol

36657. R36206
   Morphine + Acetylatractylodinol <=> 3-Acetylmorphine + Atractylodinol

36658. R36423
   Taxifolin + Acetylatractylodinol <=> Taxifolin 3-O-acetate + Atractylodinol

36659. R36553
   Cysteamine + Acetylatractylodinol <=> S-Acetylthioethanolamine + Atractylodinol

36660. R36676
   Resorcinol + Acetylatractylodinol <=> Resorcinol monoacetate + Atractylodinol

36661. R36798
   Acetic ester + Atractylodinol <=> Alcohol + Acetylatractylodinol

36662. R37235
   2-Methylcholine + Acetylatractylodinol <=> Methacholine + Atractylodinol

36663. R37385
   Glycyrrhetinate + Acetylatractylodinol <=> Acetoxolone + Atractylodinol

36664. R36133
   Geraniol + Acetoxolone <=> Glycyrrhetinate + Geranyl acetate

36665. R36375
   Morphine + Acetoxolone <=> Glycyrrhetinate + 6-Acetylmorphine

36666. R36376
   Morphine + Acetoxolone <=> Glycyrrhetinate + 3-Acetylmorphine

36667. R36507
   Taxifolin + Acetoxolone <=> Glycyrrhetinate + Taxifolin 3-O-acetate

36668. R36636
   Cysteamine + Acetoxolone <=> Glycyrrhetinate + S-Acetylthioethanolamine

36669. R36758
   Resorcinol + Acetoxolone <=> Glycyrrhetinate + Resorcinol monoacetate

36670. R36809
   Acetic ester + Glycyrrhetinate <=> Alcohol + Acetoxolone

36671. R37033
   Pregnenolone + Acetoxolone <=> Glycyrrhetinate + Pregnenolone acetate

36672. R37032
   Pregnenolone + Platycodin A <=> Pregnenolone acetate + Platycodin D

36673. R37038
   Pregnenolone + 3-Methoxy-16-methylestra-1,3,5(10)-triene-16beta,17beta-diol 17-acetate <=> Mytatrienediol + Pregnenolone acetate

36674. R35254
   Deacetylvindoline + 3-Methoxy-16-methylestra-1,3,5(10)-triene-16beta,17beta-diol 17-acetate <=> Vindoline + Mytatrienediol

36675. R35385
   Pantetheine 4'-phosphate + 3-Methoxy-16-methylestra-1,3,5(10)-triene-16beta,17beta-diol 17-acetate <=> S-Acetylphosphopantetheine + Mytatrienediol

36676. R35568
   2-Acetyl-1-alkyl-sn-glycero-3-phosphate + Mytatrienediol <=> 1-Alkyl-sn-glycero-3-phosphate + 3-Methoxy-16-methylestra-1,3,5(10)-triene-16beta,17beta-diol 17-acetate

36677. R35845
   Borneol + 3-Methoxy-16-methylestra-1,3,5(10)-triene-16beta,17beta-diol 17-acetate <=> (1S,2R,4S)-(-)-Bornyl acetate + Mytatrienediol

36678. R36011
   4-Cresol + 3-Methoxy-16-methylestra-1,3,5(10)-triene-16beta,17beta-diol 17-acetate <=> Tolylacetate + Mytatrienediol

36679. R36138
   Geraniol + 3-Methoxy-16-methylestra-1,3,5(10)-triene-16beta,17beta-diol 17-acetate <=> Geranyl acetate + Mytatrienediol

36680. R36385
   Morphine + 3-Methoxy-16-methylestra-1,3,5(10)-triene-16beta,17beta-diol 17-acetate <=> 6-Acetylmorphine + Mytatrienediol

36681. R36386
   Morphine + 3-Methoxy-16-methylestra-1,3,5(10)-triene-16beta,17beta-diol 17-acetate <=> 3-Acetylmorphine + Mytatrienediol

36682. R36512
   Taxifolin + 3-Methoxy-16-methylestra-1,3,5(10)-triene-16beta,17beta-diol 17-acetate <=> Taxifolin 3-O-acetate + Mytatrienediol

36683. R36641
   Cysteamine + 3-Methoxy-16-methylestra-1,3,5(10)-triene-16beta,17beta-diol 17-acetate <=> S-Acetylthioethanolamine + Mytatrienediol

36684. R36763
   Resorcinol + 3-Methoxy-16-methylestra-1,3,5(10)-triene-16beta,17beta-diol 17-acetate <=> Resorcinol monoacetate + Mytatrienediol

36685. R36772
   Acetic ester + Mytatrienediol <=> Alcohol + 3-Methoxy-16-methylestra-1,3,5(10)-triene-16beta,17beta-diol 17-acetate

36686. R37200
   Corticosterone + 3-Methoxy-16-methylestra-1,3,5(10)-triene-16beta,17beta-diol 17-acetate <=> Mytatrienediol + 11beta,21-Dihydroxypregn-4-ene-3,20-dione 21-acetate

36687. R37330
   2-Methylcholine + 3-Methoxy-16-methylestra-1,3,5(10)-triene-16beta,17beta-diol 17-acetate <=> Methacholine + Mytatrienediol

36688. R37469
   Glycyrrhetinate + 3-Methoxy-16-methylestra-1,3,5(10)-triene-16beta,17beta-diol 17-acetate <=> Mytatrienediol + Acetoxolone

36689. R37585
   Methylazoxymethanol + 3-Methoxy-16-methylestra-1,3,5(10)-triene-16beta,17beta-diol 17-acetate <=> Mytatrienediol + Methylazoxymethanol acetate

36690. R37848
   alpha-Tocopherol + 3-Methoxy-16-methylestra-1,3,5(10)-triene-16beta,17beta-diol 17-acetate <=> alpha-Tocopherol acetate + Mytatrienediol

36691. R37849
   alpha-Tocopherol + D-Homo-17a-oxa-5alpha-androstan-3beta-ol acetate <=> alpha-Tocopherol acetate + D-Homo-17a-oxa-5alpha-androstan-3beta-ol

36692. R37850
   alpha-Tocopherol + (Z)-3-Hexen-1-ol acetate <=> 3-Hexenol + alpha-Tocopherol acetate

36693. R127096
   H2O + alpha-Tocopherol acetate <=> Acetate + alpha-Tocopherol

36694. R37830
   alpha-Tocopherol + beta-Butoxyethyl nicotinate <=> dl-alpha-Tocopherol nicotinate + 2-Butoxyethanol

36695. R127180
   H2O + dl-alpha-Tocopherol nicotinate <=> Nicotinate + alpha-Tocopherol

36696. R127147
   H2O + Tocoretinate <=> Retinoate + alpha-Tocopherol

36697. R14385
   NADPH + Oxygen + H+ + Retinal <=> H2O + NADP+|NADP|Nicotinamideadenine dinucleotide phosphate|beta-Nicotinamideadenine dinucleotide phosphate|TPN|Triphosphopyridinenucleotide| + Retinoate

36698. R14320
   NADPH + Oxygen + H+ + Acyl-[acyl-carrier protein] <=> H2O + NADP+|NADP|Nicotinamideadenine dinucleotide phosphate|beta-Nicotinamideadenine dinucleotide phosphate|TPN|Triphosphopyridinenucleotide| + (3R)-3-Hydroxyacyl-[acyl-carrier protein]

36699. R117858
   Acetate + (3R)-3-Hydroxyacyl-[acyl-carrier protein] <=> 3-Hydroxymonocarboxylic acid + Acetyl-[acyl-carrier protein]

36700. R118081
   Carboxylate + (3S)-3-Hydroxyacyl-CoA <=> Acyl-CoA|Acylcoenzyme A| + 3-Hydroxymonocarboxylic acid

36701. R118165
   L-Tyrosine + (3R)-3-Hydroxyacyl-[acyl-carrier protein] <=> 3-Hydroxymonocarboxylic acid + L-Tyrosyl-[pcp]

36702. R41412
   L-Arginine + L-Tyrosyl-[pcp] <=> Thiol + Kyotorphin

36703. R37909
   4-Coumaryl alcohol + Acetyl-[acyl-carrier protein] <=> Thiol + Coumaryl acetate

36704. R38128
   Protein L-cysteine + Hexadecanoyl-[acp] <=> Thiol + S-Palmitoylprotein

36705. R38127
   Protein L-cysteine + Palmitoylphosphatidylcholine <=> 2-Acyl-sn-glycero-3-phosphocholine + S-Palmitoylprotein

36706. R40727
   L-Serine + S-Palmitoylprotein <=> CO2 + Protein L-cysteine + 3-Dehydrosphinganine

36707. R37334
   Apocytochrome c <=> 2 Protein L-cysteine

36708. R40926
   Hexadecanoic acid + S-Palmitoylprotein <=> CO2 + Protein L-cysteine + Hentriacontan-16-one

36709. R41107
   Malonyl-[acyl-carrier protein] + S-Palmitoylprotein <=> CO2 + Protein L-cysteine + 3-Oxostearoyl-[acp]

36710. R40925
   Hexadecanoic acid + 3-Oxostearoyl-[acp] <=> CO2 + Thiol + Tritriacontane-16,18-dione

36711. R38180
   1-Alkyl-sn-glycerol + Acetyl-[acyl-carrier protein] <=> Thiol + 1-Alkyl-2-acetyl-sn-glycerol

36712. R38345
   Dihydrolipoylprotein + Acetyl-[acyl-carrier protein] <=> Thiol + [Dihydrolipoyllysine-residue acetyltransferase] S-acetyldihydrolipoyllysine

36713. R37355
   Glycyrrhetinate + [Dihydrolipoyllysine-residue acetyltransferase] S-acetyldihydrolipoyllysine <=> Dihydrolipoylprotein + Acetoxolone

36714. R37325
   2-Methylcholine + Acetoxolone <=> Glycyrrhetinate + Methacholine

36715. R37356
   Glycyrrhetinate + 16-Dehydropregnenolone acetate <=> 16,17-Didehydropregnenolone + Acetoxolone

36716. R37357
   Glycyrrhetinate + Deoxycorticosterone acetate <=> 11-Deoxycorticosterone + Acetoxolone

36717. R37358
   Glycyrrhetinate + Acetyleugenol <=> Eugenol + Acetoxolone

36718. R37359
   Glycyrrhetinate + 9alpha-Fluoro-6alpha-methylprednisolone 21-acetate <=> 9alpha-Fluoro-11beta,17alpha,21-trihydroxy-6alpha-methylpregna-1,4-diene-3,20-dione + Acetoxolone

36719. R37208
   2-Methylcholine + 9alpha-Fluoro-6alpha-methylprednisolone 21-acetate <=> Methacholine + 9alpha-Fluoro-11beta,17alpha,21-trihydroxy-6alpha-methylpregna-1,4-diene-3,20-dione

36720. R37476
   Methylazoxymethanol + 9alpha-Fluoro-6alpha-methylprednisolone 21-acetate <=> 9alpha-Fluoro-11beta,17alpha,21-trihydroxy-6alpha-methylpregna-1,4-diene-3,20-dione + Methylazoxymethanol acetate

36721. R37870
   4-Coumaryl alcohol + 9alpha-Fluoro-6alpha-methylprednisolone 21-acetate <=> 9alpha-Fluoro-11beta,17alpha,21-trihydroxy-6alpha-methylpregna-1,4-diene-3,20-dione + Coumaryl acetate

36722. R37988
   N-(Acetyloxy)benzenamine + 9alpha-Fluoro-11beta,17alpha,21-trihydroxy-6alpha-methylpregna-1,4-diene-3,20-dione <=> Hydroxylaminobenzene + 9alpha-Fluoro-6alpha-methylprednisolone 21-acetate

36723. R38134
   1-Alkyl-sn-glycerol + 9alpha-Fluoro-6alpha-methylprednisolone 21-acetate <=> 1-Alkyl-2-acetyl-sn-glycerol + 9alpha-Fluoro-11beta,17alpha,21-trihydroxy-6alpha-methylpregna-1,4-diene-3,20-dione

36724. R38304
   Dihydrolipoylprotein + 9alpha-Fluoro-6alpha-methylprednisolone 21-acetate <=> 9alpha-Fluoro-11beta,17alpha,21-trihydroxy-6alpha-methylpregna-1,4-diene-3,20-dione + [Dihydrolipoyllysine-residue acetyltransferase] S-acetyldihydrolipoyllysine

36725. R38433
   4-Methylumbelliferone + 9alpha-Fluoro-6alpha-methylprednisolone 21-acetate <=> 4-Methylumbelliferyl acetate + 9alpha-Fluoro-11beta,17alpha,21-trihydroxy-6alpha-methylpregna-1,4-diene-3,20-dione

36726. R38637
   11-Deoxycorticosterone + 9alpha-Fluoro-6alpha-methylprednisolone 21-acetate <=> Deoxycorticosterone acetate + 9alpha-Fluoro-11beta,17alpha,21-trihydroxy-6alpha-methylpregna-1,4-diene-3,20-dione

36727. R35621
   2-Acetyl-1-alkyl-sn-glycero-3-phosphate + 11-Deoxycorticosterone <=> 1-Alkyl-sn-glycero-3-phosphate + Deoxycorticosterone acetate

36728. R35706
   Borneol + Deoxycorticosterone acetate <=> 11-Deoxycorticosterone + (1S,2R,4S)-(-)-Bornyl acetate

36729. R34689
   Chloramphenicol + 21-Hydroxypregn-4-ene-3,20-dione hydrogen succinate <=> 11-Deoxycorticosterone + Chloramphenicol succinate

36730. R36016
   Geraniol + Deoxycorticosterone acetate <=> 11-Deoxycorticosterone + Geranyl acetate

36731. R36145
   Morphine + Deoxycorticosterone acetate <=> 11-Deoxycorticosterone + 6-Acetylmorphine

36732. R36146
   Morphine + Deoxycorticosterone acetate <=> 11-Deoxycorticosterone + 3-Acetylmorphine

36733. R36393
   Taxifolin + Deoxycorticosterone acetate <=> 11-Deoxycorticosterone + Taxifolin 3-O-acetate

36734. R36646
   Resorcinol + Deoxycorticosterone acetate <=> 11-Deoxycorticosterone + Resorcinol monoacetate

36735. R36818
   Acetic ester + 11-Deoxycorticosterone <=> Alcohol + Deoxycorticosterone acetate

36736. R37206
   2-Methylcholine + Deoxycorticosterone acetate <=> 11-Deoxycorticosterone + Methacholine

36737. R37474
   Methylazoxymethanol + Deoxycorticosterone acetate <=> 11-Deoxycorticosterone + Methylazoxymethanol acetate

36738. R36048
   Geraniol + Methylazoxymethanol acetate <=> Methylazoxymethanol + Geranyl acetate

36739. R36209
   Morphine + Methylazoxymethanol acetate <=> Methylazoxymethanol + 6-Acetylmorphine

36740. R36210
   Morphine + Methylazoxymethanol acetate <=> Methylazoxymethanol + 3-Acetylmorphine

36741. R36425
   Taxifolin + Methylazoxymethanol acetate <=> Methylazoxymethanol + Taxifolin 3-O-acetate

36742. R36555
   Cysteamine + Methylazoxymethanol acetate <=> Methylazoxymethanol + S-Acetylthioethanolamine

36743. R36678
   Resorcinol + Methylazoxymethanol acetate <=> Methylazoxymethanol + Resorcinol monoacetate

36744. R36810
   Acetic ester + Methylazoxymethanol <=> Alcohol + Methylazoxymethanol acetate

36745. R37238
   2-Methylcholine + Methylazoxymethanol acetate <=> Methylazoxymethanol + Methacholine

36746. R37387
   Glycyrrhetinate + Methylazoxymethanol acetate <=> Methylazoxymethanol + Acetoxolone

36747. R37361
   Glycyrrhetinate + Cortancyl <=> Prednisone + Acetoxolone

36748. R37362
   Glycyrrhetinate + 27-O-Demethylrifamycin SV <=> 27-O-Demethyl-25-O-desacetylrifamycin SV + Acetoxolone

36749. R37211
   2-Methylcholine + 27-O-Demethylrifamycin SV <=> Methacholine + 27-O-Demethyl-25-O-desacetylrifamycin SV

36750. R37479
   Methylazoxymethanol + 27-O-Demethylrifamycin SV <=> 27-O-Demethyl-25-O-desacetylrifamycin SV + Methylazoxymethanol acetate

36751. R37873
   4-Coumaryl alcohol + 27-O-Demethylrifamycin SV <=> 27-O-Demethyl-25-O-desacetylrifamycin SV + Coumaryl acetate

36752. R37984
   N-(Acetyloxy)benzenamine + 27-O-Demethyl-25-O-desacetylrifamycin SV <=> Hydroxylaminobenzene + 27-O-Demethylrifamycin SV

36753. R38137
   1-Alkyl-sn-glycerol + 27-O-Demethylrifamycin SV <=> 1-Alkyl-2-acetyl-sn-glycerol + 27-O-Demethyl-25-O-desacetylrifamycin SV

36754. R38307
   Dihydrolipoylprotein + 27-O-Demethylrifamycin SV <=> 27-O-Demethyl-25-O-desacetylrifamycin SV + [Dihydrolipoyllysine-residue acetyltransferase] S-acetyldihydrolipoyllysine

36755. R38436
   4-Methylumbelliferone + 27-O-Demethylrifamycin SV <=> 4-Methylumbelliferyl acetate + 27-O-Demethyl-25-O-desacetylrifamycin SV

36756. R38640
   11-Deoxycorticosterone + 27-O-Demethylrifamycin SV <=> Deoxycorticosterone acetate + 27-O-Demethyl-25-O-desacetylrifamycin SV

36757. R37868
   4-Coumaryl alcohol + Deoxycorticosterone acetate <=> 11-Deoxycorticosterone + Coumaryl acetate

36758. R34598
   Cephalosporin C + 4-Coumaryl alcohol <=> Deacetylcephalosporin C + Coumaryl acetate

36759. R34716
   Chloramphenicol + Coumaryl acetate <=> 4-Coumaryl alcohol + Chloramphenicol 3-acetate

36760. R35298
   Pantetheine 4'-phosphate + Coumaryl acetate <=> 4-Coumaryl alcohol + S-Acetylphosphopantetheine

36761. R35617
   2-Acetyl-1-alkyl-sn-glycero-3-phosphate + 4-Coumaryl alcohol <=> 1-Alkyl-sn-glycero-3-phosphate + Coumaryl acetate

36762. R35754
   Borneol + Coumaryl acetate <=> 4-Coumaryl alcohol + (1S,2R,4S)-(-)-Bornyl acetate

36763. R35927
   4-Cresol + Coumaryl acetate <=> Tolylacetate + 4-Coumaryl alcohol

36764. R35919
   4-Cresol + Fentin acetate <=> Tolylacetate + Fentin hydroxide

36765. R34708
   Chloramphenicol + Fentin acetate <=> Chloramphenicol 3-acetate + Fentin hydroxide

36766. R35290
   Pantetheine 4'-phosphate + Fentin acetate <=> S-Acetylphosphopantetheine + Fentin hydroxide

36767. R35744
   Borneol + Fentin acetate <=> (1S,2R,4S)-(-)-Bornyl acetate + Fentin hydroxide

36768. R36047
   Geraniol + Fentin acetate <=> Geranyl acetate + Fentin hydroxide

36769. R36207
   Morphine + Fentin acetate <=> 6-Acetylmorphine + Fentin hydroxide

36770. R36208
   Morphine + Fentin acetate <=> 3-Acetylmorphine + Fentin hydroxide

36771. R36424
   Taxifolin + Fentin acetate <=> Taxifolin 3-O-acetate + Fentin hydroxide

36772. R36554
   Cysteamine + Fentin acetate <=> S-Acetylthioethanolamine + Fentin hydroxide

36773. R36677
   Resorcinol + Fentin acetate <=> Resorcinol monoacetate + Fentin hydroxide

36774. R37237
   2-Methylcholine + Fentin acetate <=> Methacholine + Fentin hydroxide

36775. R37386
   Glycyrrhetinate + Fentin acetate <=> Acetoxolone + Fentin hydroxide

36776. R37368
   Glycyrrhetinate + 3beta-Hydroxy-5alpha-pregnan-20-one acetate <=> Pregnanolone + Acetoxolone

36777. R37369
   Glycyrrhetinate + 17-O-Acetylajmaline <=> Ajmaline + Acetoxolone

36778. R37370
   Glycyrrhetinate + Pinobanksin 3-O-acetate <=> Pinobanksin + Acetoxolone

36779. R37371
   Glycyrrhetinate + Acetylintermedine <=> Indicine + Acetoxolone

36780. R37372
   Glycyrrhetinate + Platycodin C <=> Platycodin D + Acetoxolone

36781. R35379
   Pantetheine 4'-phosphate + Platycodin A <=> S-Acetylphosphopantetheine + Platycodin D

36782. R35584
   2-Acetyl-1-alkyl-sn-glycero-3-phosphate + Platycodin D <=> 1-Alkyl-sn-glycero-3-phosphate + Platycodin A

36783. R35838
   Borneol + Platycodin A <=> (1S,2R,4S)-(-)-Bornyl acetate + Platycodin D

36784. R35585
   2-Acetyl-1-alkyl-sn-glycero-3-phosphate + Platycodin D <=> 1-Alkyl-sn-glycero-3-phosphate + Platycodin C

36785. R35727
   Borneol + Platycodin C <=> (1S,2R,4S)-(-)-Bornyl acetate + Platycodin D

36786. R36005
   4-Cresol + Platycodin A <=> Tolylacetate + Platycodin D

36787. R36033
   Geraniol + Platycodin C <=> Geranyl acetate + Platycodin D

36788. R36132
   Geraniol + Platycodin A <=> Geranyl acetate + Platycodin D

36789. R36179
   Morphine + Platycodin C <=> 6-Acetylmorphine + Platycodin D

36790. R36180
   Morphine + Platycodin C <=> 3-Acetylmorphine + Platycodin D

36791. R36373
   Morphine + Platycodin A <=> 6-Acetylmorphine + Platycodin D

36792. R36374
   Morphine + Platycodin A <=> 3-Acetylmorphine + Platycodin D

36793. R36410
   Taxifolin + Platycodin C <=> Taxifolin 3-O-acetate + Platycodin D

36794. R36506
   Taxifolin + Platycodin A <=> Taxifolin 3-O-acetate + Platycodin D

36795. R36540
   Cysteamine + Platycodin C <=> S-Acetylthioethanolamine + Platycodin D

36796. R36635
   Cysteamine + Platycodin A <=> S-Acetylthioethanolamine + Platycodin D

36797. R36663
   Resorcinol + Platycodin C <=> Resorcinol monoacetate + Platycodin D

36798. R36757
   Resorcinol + Platycodin A <=> Resorcinol monoacetate + Platycodin D

36799. R36788
   Acetic ester + Platycodin D <=> Alcohol + Platycodin A

36800. R37324
   2-Methylcholine + Platycodin A <=> Methacholine + Platycodin D

36801. R36789
   Acetic ester + Platycodin D <=> Alcohol + Platycodin C

36802. R37222
   2-Methylcholine + Platycodin C <=> Methacholine + Platycodin D

36803. R37464
   Glycyrrhetinate + Platycodin A <=> Platycodin D + Acetoxolone

36804. R37489
   Methylazoxymethanol + Platycodin C <=> Platycodin D + Methylazoxymethanol acetate

36805. R37580
   Methylazoxymethanol + Platycodin A <=> Platycodin D + Methylazoxymethanol acetate

36806. R37883
   4-Coumaryl alcohol + Platycodin C <=> Platycodin D + Coumaryl acetate

36807. R37971
   4-Coumaryl alcohol + Platycodin A <=> Platycodin D + Coumaryl acetate

36808. R37995
   N-(Acetyloxy)benzenamine + Platycodin D <=> Hydroxylaminobenzene + Platycodin A

36809. R38256
   1-Alkyl-sn-glycerol + Platycodin A <=> 1-Alkyl-2-acetyl-sn-glycerol + Platycodin D

36810. R37996
   N-(Acetyloxy)benzenamine + Platycodin D <=> Hydroxylaminobenzene + Platycodin C

36811. R38150
   1-Alkyl-sn-glycerol + Platycodin C <=> 1-Alkyl-2-acetyl-sn-glycerol + Platycodin D

36812. R38318
   Dihydrolipoylprotein + Platycodin C <=> [Dihydrolipoyllysine-residue acetyltransferase] S-acetyldihydrolipoyllysine + Platycodin D

36813. R37472
   Methylazoxymethanol + [Dihydrolipoyllysine-residue acetyltransferase] S-acetyldihydrolipoyllysine <=> Dihydrolipoylprotein + Methylazoxymethanol acetate

36814. R37473
   Methylazoxymethanol + 16-Dehydropregnenolone acetate <=> 16,17-Didehydropregnenolone + Methylazoxymethanol acetate

36815. R37475
   Methylazoxymethanol + Acetyleugenol <=> Eugenol + Methylazoxymethanol acetate

36816. R37478
   Methylazoxymethanol + Cortancyl <=> Prednisone + Methylazoxymethanol acetate

36817. R37485
   Methylazoxymethanol + 3beta-Hydroxy-5alpha-pregnan-20-one acetate <=> Pregnanolone + Methylazoxymethanol acetate

36818. R37486
   Methylazoxymethanol + 17-O-Acetylajmaline <=> Ajmaline + Methylazoxymethanol acetate

36819. R37487
   Methylazoxymethanol + Pinobanksin 3-O-acetate <=> Pinobanksin + Methylazoxymethanol acetate

36820. R37488
   Methylazoxymethanol + Acetylintermedine <=> Indicine + Methylazoxymethanol acetate

36821. R37491
   Methylazoxymethanol + Nigakilactone C <=> Nigakilactone B + Methylazoxymethanol acetate

36822. R37224
   2-Methylcholine + Nigakilactone C <=> Methacholine + Nigakilactone B

36823. R37374
   Glycyrrhetinate + Nigakilactone C <=> Nigakilactone B + Acetoxolone

36824. R37885
   4-Coumaryl alcohol + Nigakilactone C <=> Nigakilactone B + Coumaryl acetate

36825. R37992
   N-(Acetyloxy)benzenamine + Nigakilactone B <=> Hydroxylaminobenzene + Nigakilactone C

36826. R38152
   1-Alkyl-sn-glycerol + Nigakilactone C <=> 1-Alkyl-2-acetyl-sn-glycerol + Nigakilactone B

36827. R38320
   Dihydrolipoylprotein + Nigakilactone C <=> [Dihydrolipoyllysine-residue acetyltransferase] S-acetyldihydrolipoyllysine + Nigakilactone B

36828. R37866
   4-Coumaryl alcohol + [Dihydrolipoyllysine-residue acetyltransferase] S-acetyldihydrolipoyllysine <=> Dihydrolipoylprotein + Coumaryl acetate

36829. R36055
   Geraniol + Coumaryl acetate <=> 4-Coumaryl alcohol + Geranyl acetate

36830. R36223
   Morphine + Coumaryl acetate <=> 4-Coumaryl alcohol + 6-Acetylmorphine

36831. R36224
   Morphine + Coumaryl acetate <=> 4-Coumaryl alcohol + 3-Acetylmorphine

36832. R36432
   Taxifolin + Coumaryl acetate <=> 4-Coumaryl alcohol + Taxifolin 3-O-acetate

36833. R36562
   Cysteamine + Coumaryl acetate <=> 4-Coumaryl alcohol + S-Acetylthioethanolamine

36834. R36685
   Resorcinol + Coumaryl acetate <=> 4-Coumaryl alcohol + Resorcinol monoacetate

36835. R36813
   Acetic ester + 4-Coumaryl alcohol <=> Alcohol + Coumaryl acetate

36836. R37247
   2-Methylcholine + Coumaryl acetate <=> 4-Coumaryl alcohol + Methacholine

36837. R37394
   Glycyrrhetinate + Coumaryl acetate <=> 4-Coumaryl alcohol + Acetoxolone

36838. R37377
   Glycyrrhetinate + Acetylshikonin <=> Alkannin + Acetoxolone

36839. R37379
   Glycyrrhetinate + Lolitrem J <=> Acetoxolone + Lolitriol

36840. R37380
   Glycyrrhetinate + Isoastragaloside I <=> Acetoxolone + Astragaloside II

36841. R37382
   Glycyrrhetinate + Astragaloside I <=> Acetoxolone + Isoastragaloside II

36842. R37383
   Glycyrrhetinate + Astragaloside I <=> Acetoxolone + Astragaloside II

36843. R37384
   Glycyrrhetinate + Astragaloside II <=> Acetoxolone + Astragaloside IV

36844. R37388
   Glycyrrhetinate + Fusarenone X <=> Nivalenol + Acetoxolone

36845. R37389
   Glycyrrhetinate + Cerberin <=> Neriifolin + Acetoxolone